A KEGG organism pathway
Organism: Mannheimia pernigra ZY170218 (Prokaryotes > Bacteria > other Gammaproteobacteria > Mannheimia)
The steps and any description are KEGG's general ones. This genome's genes are matched to them by orthology.
Only part of this genome's gene assignments is listed here.

## Reaction sequence 1
1. Sedoheptulose 7-phosphate <=> D-glycero-beta-D-manno-Heptose 7-phosphate (R05645, EC 5.3.1.28). Catalysed by D-sedoheptulose 7-phosphate isomerase: lpcA (GM695_06700).
2. D-glycero-beta-D-manno-Heptose 7-phosphate => D-glycero-beta-D-manno-Heptose 1,7-bisphosphate. ATP + D-glycero-beta-D-manno-Heptose 7-phosphate <=> ADP + D-glycero-beta-D-manno-Heptose 1,7-bisphosphate (R05646, EC 2.7.1.167). Catalysed by D-beta-D-heptose 7-phosphate kinase / D-beta-D-heptose 1-phosphate adenosyltransferase: hldE (GM695_05850).
3. D-glycero-beta-D-manno-Heptose 1,7-bisphosphate => D-glycero-beta-D-manno-Heptose 1-phosphate. D-glycero-beta-D-manno-Heptose 1,7-bisphosphate + H2O <=> D-glycero-beta-D-manno-Heptose 1-phosphate + Orthophosphate (R05647, EC 3.1.3.82). Catalysed by D-glycero-D-manno-heptose 1,7-bisphosphate phosphatase: gmhB (GM695_05875).
4. D-glycero-beta-D-manno-Heptose 1-phosphate => ADP-D-glycero-beta-D-manno-heptose. ATP + D-glycero-beta-D-manno-Heptose 1-phosphate <=> Diphosphate + ADP-D-glycero-beta-D-manno-heptose (R05644, EC 2.7.7.70). Catalysed by D-beta-D-heptose 7-phosphate kinase / D-beta-D-heptose 1-phosphate adenosyltransferase: hldE.
5. ADP-D-glycero-beta-D-manno-heptose <=> ADP-L-glycero-beta-D-manno-heptose (R05176, EC 5.1.3.20). Catalysed by ADP-L-glycero-D-manno-heptose 6-epimerase: rfaD (GM695_03010).

## Reaction sequence 2
1. D-Ribulose 5-phosphate <=> D-Arabinose 5-phosphate. D-Arabinose 5-phosphate <=> D-Ribulose 5-phosphate (R01530, EC 5.3.1.13). Catalysed by arabinose-5-phosphate isomerase: GM695_02515.
2. D-Arabinose 5-phosphate => 3-Deoxy-D-manno-octulosonate 8-phosphate. 3-Deoxy-D-manno-octulosonate 8-phosphate + Orthophosphate <=> Phosphoenolpyruvate + D-Arabinose 5-phosphate + H2O (R03254, EC 2.5.1.55). Catalysed by 2-dehydro-3-deoxyphosphooctonate aldolase (KDO 8-P synthase): kdsA (GM695_04900).
3. 3-Deoxy-D-manno-octulosonate 8-phosphate => 3-Deoxy-D-manno-octulosonate. 3-Deoxy-D-manno-octulosonate 8-phosphate + H2O <=> 3-Deoxy-D-manno-octulosonate + Orthophosphate (R03350, EC 3.1.3.45). Catalysed by 3-deoxy-D-manno-octulosonate 8-phosphate phosphatase (KDO 8-P phosphatase): GM695_03735.
4. 3-Deoxy-D-manno-octulosonate => CMP-3-deoxy-D-manno-octulosonate. CTP + 3-Deoxy-D-manno-octulosonate <=> Diphosphate + CMP-3-deoxy-D-manno-octulosonate (R03351, EC 2.7.7.38). Catalysed by 3-deoxy-manno-octulosonate cytidylyltransferase (CMP-KDO synthetase): kdsB (GM695_04795).

## Reaction sequence 3 (genes listed for only part of it)
1. Sedoheptulose 7-phosphate <=> D-glycero-alpha-D-manno-Heptose 7-phosphate (R09769, EC 5.3.1.28). Catalysed by D-sedoheptulose 7-phosphate isomerase: lpcA.
2. D-glycero-alpha-D-manno-Heptose 7-phosphate => D-glycero-alpha-D-manno-Heptose 1,7-bisphosphate. Reaction R09770.
3. D-glycero-alpha-D-manno-Heptose 1,7-bisphosphate => D-glycero-alpha-D-manno-Heptose 1-phosphate. D-glycero-alpha-D-manno-Heptose 1,7-bisphosphate + H2O <=> D-glycero-alpha-D-manno-Heptose 1-phosphate + Orthophosphate (R09771, EC 3.1.3.83). Catalysed by D-glycero-D-manno-heptose 1,7-bisphosphate phosphatase: gmhB.
4. D-glycero-alpha-D-manno-Heptose 1-phosphate => GDP-D-glycero-alpha-D-manno-heptose. Reaction R09772.

## Further reactions
  N-Acetyl-D-mannosamine => N-Acetyl-D-mannosamine 6-phosphate. ATP + N-Acetyl-D-mannosamine <=> ADP + N-Acetyl-D-mannosamine 6-phosphate (R02705, EC 2.7.1.60). Catalysed by N-acylmannosamine kinase: GM695_02305.
  N-Acetylneuraminate <=> CMP-N-acetylneuraminate. CTP + N-Acetylneuraminate <=> Diphosphate + CMP-N-acetylneuraminate (R01117, EC 2.7.7.43). Catalysed by N-acylneuraminate cytidylyltransferase: GM695_10185.
  dTDP-glucose => dTDP-4-oxo-6-deoxy-D-glucose. dTDP-glucose <=> dTDP-4-oxo-6-deoxy-D-glucose + H2O (R06513, EC 4.2.1.46). Catalysed by dTDP-glucose 4,6-dehydratase: rfbB (GM695_00510).
  N-Glycoloyl-neuraminate <=> CMP-N-glycoloylneuraminate. CTP + N-Glycoloyl-neuraminate <=> Diphosphate + CMP-N-glycoloylneuraminate (R04215, EC 2.7.7.43). Catalysed by N-acylneuraminate cytidylyltransferase: GM695_10185.
  N-Acetylneuraminate => N-Acetyl-D-mannosamine. N-Acetylneuraminate <=> N-Acetyl-D-mannosamine + Pyruvate (R01811, EC 4.1.3.3). Catalysed by N-acetylneuraminate lyase: nanA (GM695_02300).
  D-Glucose 1-phosphate <=> UDP-glucose. UTP + D-Glucose 1-phosphate <=> Diphosphate + UDP-glucose (R00289, EC 2.7.7.9). Catalysed by UTP--glucose-1-phosphate uridylyltransferase: galU (GM695_07680).
  N-Acetyl-alpha-D-glucosamine 1-phosphate => UDP-N-acetyl-alpha-D-glucosamine. UTP + N-Acetyl-alpha-D-glucosamine 1-phosphate <=> Diphosphate + UDP-N-acetyl-alpha-D-glucosamine (R00416, EC 2.7.7.23). Catalysed by bifunctional UDP-N-acetylglucosamine pyrophosphorylase / glucosamine-1-phosphate N-acetyltransferase: glmU (GM695_06425).

Name of this pathway: O-Antigen nucleotide sugar biosynthesis - Mannheimia pernigra ZY170218
KEGG pathway mann00541
Class: Metabolism > Glycan biosynthesis and metabolism

## Modules complete in this genome
  CMP-KDO biosynthesis, ribulose-5P => CMP-KDO (M00063)
  ADP-LDmanHep biosynthesis, sedoheptulose-7P => ADP-LDmanHep (M00064)
